One subsystem of iHsaEC21_clean (MSBIDynamics/HMPV-Host-VBOF), a genome-scale metabolic model of an organism or community that the file does not name: 5 reactions and 25 genes.
The model file names no subsystems; reactions are grouped by the subsystem or pathway that their identifiers have in BiGG, VMH, KEGG or MetaCyc, so a group may be only a fragment of its pathway.

- H+ + NADPH + Succinic semialdehyde <=> Nicotinamide adenine dinucleotide phosphate + 4-hydroxybutanoate in the CCO-CYTOSOL. RXN-11002 (EC 1.1.1.-), encoded by AKR7A2. Rhea 26384; KEGG R09281.
- butan-1-ol + Nicotinamide adenine dinucleotide <=> butan-1-al + Nicotinamide adenine dinucleotide - reduced + H+ in the CCO-CYTOSOL. RXN-161 (EC 1.1.1.-), encoded by ADH4 or ADH6 or ADH7 or ADH1B or ZADH2 or PTGR2. Rhea 33199; KEGG R03544.
- butan-1-ol + Nicotinamide adenine dinucleotide phosphate <=> butan-1-al + NADPH + H+ in the CCO-CYTOSOL. ENZRXN-201-RXN (EC 1.1.1.2), encoded by AKR1A1 or ADH1B or ZADH2 or PTGR2. KEGG R03545.
- butanoate + Coenzyme A + ATP <=> butanoyl-CoA + AMP + Diphosphate in the CCO-CYTOSOL. RXN-19193 (EC 6.2.1.2), encoded by ACSL3 or ACSL6 or ACSL5 or ACSL4 or FACL6 or ACSBG1 or ACSBG2 or SLC27A2 or ACSL1 or ACSM1 or ACSM3 or ACSM2B or ACSM6 or ACSM2A or ACSM5 or ACSM4.
- (R)-3-Hydroxybutanoate + Nicotinamide adenine dinucleotide <=> Acetoacetate + H+ + Nicotinamide adenine dinucleotide - reduced in the CCO-MIT-LUM. (R)-3-Hydroxybutanoate:NAD+ oxidoreductase (EC 1.1.1.30), encoded by BDH1 or BDH1 or BDH1. Rhea 20524, 20522; KEGG R01361; MetaNetX MNXR96232.

Subsystem: Butanoate metabolism